1720313.0 (lanl/friendlyNets): Lysine biosynthesis
Organism: Bittarella massiliensis (ex Durand et al. 2017)
14 reactions and 11 genes.
The model file names no subsystems; reactions are grouped by the subsystem or pathway that their identifiers have in BiGG, VMH, KEGG or MetaCyc, so a group may be only a fragment of its pathway.

reaction | equation | compartment | EC | gene rule | PMID
L-aspartate-4-semialdehyde hydro-lyase [adding pyruvate and cyclizing; (2S,4S)-4-hydroxy-2,3,4,5-tetrahydrodipicolinate-forming] | Pyruvate + L-Aspartate4-semialdehyde <-> (2S,4S)-4-Hydroxy-2,3,4,5-tetrahydrodipicolinate + H2O + H+ | cytosol | 4.3.3.7 | WP_021659136.1 | -
2,3,4,5-tetrahydrodipicolinate:NADP+ 4-oxidoreductase | H2O + NADP + tetrahydrodipicolinate <-> NADPH + H+ + (2S,4S)-4-Hydroxy-2,3,4,5-tetrahydrodipicolinate | cytosol | - | WP_021659135.1 | -
2,3,4,5-tetrahydrodipicolinate:NAD+ 4-oxidoreductase | H2O + NAD + tetrahydrodipicolinate <-> NADH + H+ + (2S,4S)-4-Hydroxy-2,3,4,5-tetrahydrodipicolinate | cytosol | 1.17.1.8 | WP_021659135.1 | -
LL-2,6-Diaminoheptanedioate 2-epimerase | LL-2,6-Diaminopimelate <-> meso-2,6-Diaminopimelate | cytosol | 5.1.1.7 | WP_021658005.1 | -
UDP-N-acetylmuramoyl-L-alanyl-D-glutamate:(L)-meso-2,6-diaminoheptanedioate gamma-ligase (ADP-forming) | UDP-N-acetylmuramoyl-L-alanyl-D-glutamate + ATP + meso-2,6-Diaminopimelate -> UDP-N-acetylmuramoyl-L-alanyl-D-gamma-glutamyl-meso-2-6-diaminopimelate + ADP + Phosphate + H+ | cytosol | 6.3.2.13 | WP_021661168.1 | -
UDP-N-acetylmuramoyl-L-alanyl-D-glutamyl-meso-2,6-diaminoheptanedioate:D-alanyl-D-alanine ligase(ADP-forming) | ATP + Ala-Ala + UDP-N-acetylmuramoyl-L-alanyl-D-gamma-glutamyl-meso-2-6-diaminopimelate -> ADP + Phosphate + H+ + UDP-N-acetylmuramoyl-L-alanyl-D-glutamyl-6-carboxy-L-lysyl-D-alanyl- D-alanine | cytosol | 6.3.2.10, 6.3.2.15 | WP_021661169.1 | -
meso-2,6-diaminoheptanedioate:NADP+ oxidoreductase (deaminating) | H2O + NADP + meso-2,6-Diaminopimelate <-> L-2-Amino-6-oxopimelate + NADPH + NH3 + H+ | cytosol | 1.4.1.16 | WP_021660928.1 | -
rxn03012 | L-2-Amino-6-oxopimelate -> H2O + H+ + tetrahydrodipicolinate | cytosol | 3.5.99.- | - | -
2,3,4,5-Tetrahydrodipicolinate:NADP+ oxidoreductase | NADP + tetrahydrodipicolinate <-> NADPH + H+ + Dihydrodipicolinate | cytosol | 1.3.1.26 | WP_021659135.1 | -
Acetyl-CoA:L-2,3,4,5-tetrahydrodipicolinate N2-acetyltransferase | H2O + Acetyl-CoA + tetrahydrodipicolinate -> CoA + L-2-Acetamido-6-oxopimelate | cytosol | 2.3.1.89 | - | -
Acetyl-L,L-diaminopimelate aminotransferase | L-2-Acetamido-6-oxopimelate + L-Glutamate -> 2-Oxoglutarate + N-acetyl-LL-2,6-diaminopimelate | cytosol | 2.6.1.- | - | -
LL-2,6-diaminoheptanedioate:2-oxoglutarate aminotransferase | 2-Oxoglutarate + LL-2,6-Diaminopimelate -> tetrahydrodipicolinate + H2O + L-Glutamate + H+ | cytosol | 2.6.1.83 | WP_021658007.1 | -
N6-Acetyl-LL-2,6-diaminoheptanedioate amidohydrolase | N-acetyl-LL-2,6-diaminopimelate + H2O <-> Acetate + LL-2,6-Diaminopimelate | cytosol | 3.5.1.47 | WP_021660744.1 or WP_021660743.1 or WP_052537708.1 | -
meso-2,6-diaminoheptanedioate carboxy-lyase (L-lysine-forming) | H+ + meso-2,6-Diaminopimelate -> L-Lysine + CO2 | cytosol | 4.1.1.20 | WP_021659165.1 | -

Genes: WP_021658005.1, WP_021660744.1, WP_021660743.1, WP_052537708.1, WP_021661168.1, WP_021660928.1, WP_021659165.1, WP_021658007.1, WP_021661169.1, WP_021659135.1, WP_021659136.1